Methionine metabolism in an organism or community that the file does not name
Subsystem of Cucumber (AsaLap/PlantGEMs), a genome-scale metabolic model of an organism or community that the file does not name. It holds 12 reactions and 22 genes.

reaction | equation | compartment | EC | gene rule | PMID
cystathionine gamma-synthase, chloroplast / O-succinylhomoserine (Thiol)-lyase (CGS) | O-Succinyl-L-homoserine + H2O_c <=> Succinate_c + 2-Oxobutanoate + NH3_c | cytosol | 2.5.1.48 | CsGy3G036270.1 | -
cystathionine gamma-synthase, chloroplast / O-succinylhomoserine (Thiol)-lyase (CGS) | Sulfide + O-Succinyl-L-homoserine <=> L-Homocysteine + Succinate_c | cytosol | 2.5.1.- | CsGy7G005470.1 | -
homocysteine S-methyltransferase 3 (HMT-3) | S-Adenosyl-L-methionine + L-Homocysteine => S-Adenosyl-L-homocysteine + L-Methionine | cytosol | 2.1.1.10 | CsGy7G014540.1 | -
S-adenosylmethionine synthetase 1 (SAM1) | L-Methionine + ATP_c + H2O_c => S-Adenosyl-L-methionine + Orthophosphate_c + Pyrophosphate_c | cytosol | 2.5.1.6 | CsGy6G024130.1 or CsGy7G017070.1 or CsGy7G017120.1 or CsGy7G017070.1 or CsGy6G024130.1 or CsGy7G017120.1 | -
adenosylmethionine decarboxylase family protein | S-Adenosyl-L-methionine => S-Adenosylmethioninamine + CO2_c | cytosol | 4.1.1.50 | CsGy2G005520.1 or CsGy2G005520.1 or CsGy2G005520.1 or CsGy6G005090.1 or CsGy3G013800.1 | -
spermidine synthase 1 (SPDSYN1) / putrescine aminopropyltransferase 1 | Putrescine + S-Adenosylmethioninamine => Spermidine + 5'-Methylthioadenosine | cytosol | 2.5.1.16 | CsGy5G022310.1 or CsGy5G000510.1 or CsGy3G024770.1 or CsGy1G001580.1 or CsGy5G022310.1 or CsGy5G000510.1 or CsGy3G024770.1 or CsGy1G001580.1 | -
DNA (cytosine-5-)-methyltransferase, putative | DNA cytosine + S-Adenosyl-L-methionine => DNA 5-methylcytosine + S-Adenosyl-L-homocysteine | cytosol | 2.1.1.37 | CsGy1G029140.1 or CsGy5G010480.1 or CsGy5G010480.1 or CsGy5G010480.1 or CsGy5G010480.1 | -
adenosylhomocysteinase, putative / S-adenosyl-L-homocysteine hydrolase, putative / AdoHcyase, putative | S-Adenosyl-L-homocysteine + H2O_c => L-Homocysteine + Adenosine | cytosol | 3.3.1.1 | CsGy2G009490.1 or CsGy3G010660.1 | -
cystathionine gamma-synthase, chloroplast / O-succinylhomoserine (Thiol)-lyase (CGS) | O-Acetyl-L-homoserine + Thiosulfate + Thioredoxin + H+_c <=> L-Homocysteine + Sulfite + Oxidized thioredoxin + Acetate_c | cytosol | 2.5.1.48 | CsGy3G036270.1 | -
5-methyltetrahydropteroyltriglutamate--homocysteine methyltransferase, putative / vitamin-B12-independent methionine synthase, putative / cobalamin-independent methionine synthase, putative | 5-Methyltetrahydropteroyltri-L-glutamate + L-Homocysteine => Tetrahydropteroyltri-L-glutamate + L-Methionine | cytosol | 2.1.1.14 | CsGy1G028560.1 or CsGy3G035570.1 or CsGy3G038000.1 | -
methionyl-tRNA synthetase / methionine--tRNA ligase / MetRS (cpMetRS) | tRNA(Met)_c + ATP_c + L-Methionine => L-Methionyl-tRNA(Met)_c + AMP_c + Pyrophosphate_c | cytosol | 6.1.1.10 | CsGy5G017130.1 or CsGy2G009030.1 | -
cystathionine gamma-synthase, chloroplast / O-succinylhomoserine (Thiol)-lyase (CGS) | O-Succinyl-L-homoserine + L-Cysteine => L-Cystathionine + Succinate_c | cytosol | 2.5.1.48 | CsGy3G036270.1 | -